Pantothenate and CoA biosynthesis in Armatimonadetes bacterium UBA5352
Subsystem of 1953132.0 (lanl/friendlyNets), a genome-scale metabolic model of Armatimonadetes bacterium UBA5352. It holds 4 reactions and 4 genes.
The model file names no subsystems; reactions are grouped by the subsystem or pathway that their identifiers have in BiGG, VMH, KEGG or MetaCyc, so a group may be only a fragment of its pathway.

reaction | equation | compartment | EC | gene rule | PMID
rxn06023_c0: CoA:apo-[acyl-carrier-protein] pantetheinephosphotransferase | apo-ACP + CoA <-> Adenosine 3-5-bisphosphate + ACP | cytosol | 2.7.8.-, 2.7.8.7 | MCX8052222.1 | -
rxn02186_c0: 2,3-Dihydroxy-3-methylbutanoate:NADP+ oxidoreductase (isomerizing) | ALCTT + NADPH + H+ <-> NADP + 2,3-Dihydroxy-isovalerate | cytosol | 1.1.1.86 | MCX8053328.1 | -
rxn00898_c0: 2,3-Dihydroxy-3-methylbutanoate hydro-lyase | 2,3-Dihydroxy-isovalerate -> 3-Methyl-2-oxobutanoate + H2O | cytosol | 4.2.1.9 | MCX8053324.1 | -
rxn00912_c0: 5,10-Methylenetetrahydrofolate:3-methyl-2-oxobutanoate hydroxymethyltransferase | H2O + 3-Methyl-2-oxobutanoate + 5-10-Methylenetetrahydrofolate <-> 2-Dehydropantoate + Tetrahydrofolate | cytosol | 2.1.2.11 | MCX8053166.1 | -